Reactions with no subsystem in an organism or community that the file does not name (part 1 of 2)
Subsystem of ectocyc (bioasp/meneco), a genome-scale metabolic model of an organism or community that the file does not name. It holds 391 reactions.

reaction | equation | compartment | EC | gene rule | PMID
RXN-11837: 23S rRNA pseudouridine1911/1915/1917 synthase | a 23S rRNA uridine1911/1915/1917: <-> a 23S rRNA pseudouridine1911/1915/1917: | CCO-CYTOSOL | - | - | -
RXN3DJ-11100 | a dihydroceramide: -> a ceramide: + 2 H+: H | CCO-CYTOSOL | - | - | -
_2.7.8.27-RXN: 2.7.8.27-RXN | a ceramide: + a phosphatidylcholine: <-> a sphingomyelin: + a 1,2-diacylglycerol: | CCO-CYTOSOL | - | - | -
_2.4.1.46-RXN: 2.4.1.46-RXN | a 1,2-diacylglycerol: + UDP-D-galactose: C15H22N2O17P2 <-> a monogalactosyldiacylglycerol: + UDP: C9H11N2O12P2 + H+: H | CCO-CYTOSOL | - | - | -
PROLINE-MULTI | H+: H + L-glutamate: C5H8NO4 + ATP: C10H12N5O13P3 + NADPH: C21H26N7O17P3 -> ADP: C10H12N5O10P2 + L-glutamate gamma-semialdehyde: C5H9NO3 + NADP+: C21H25N7O17P3 + phosphate: HO4P | CCO-CYTOSOL | - | - | -
RXN0-4261 | a supercoiled duplex DNA: + ATP: C10H12N5O13P3 <-> a single stranded DNA: + ADP: C10H12N5O10P2 + phosphate: HO4P | CCO-CYTOSOL | - | - | -
RXN-12003: ATP:[protein]-N6-D-ribulosyl-L-lysine 3-phosphotransferase | a [protein]-N6-D-ribulosyl-L-lysine: + ATP: C10H12N5O13P3 <-> a [protein]-N6-(3-O-phospho-D-ribulosyl)-L-lysine: + ADP: C10H12N5O10P2 | CCO-CYTOSOL | - | - | -
RXN-12005: ATP:[protein]-N6-D-fructosyl-L-lysine 3-phosphotransferase | a [protein]-N6-D-fructosyl-L-lysine: + ATP: C10H12N5O13P3 <-> a [protein]-N6-(3-O-phospho-D-fructosyl)-L-lysine: + ADP: C10H12N5O10P2 + H+: H | CCO-CYTOSOL | - | - | -
POLYNUCLEOTIDE-5-HYDROXYL-KINASE-RXN: 5'-hydroxyl RNA kinase | a 5'-Dephospho-DNA: + ATP: C10H12N5O13P3 <-> a 5'-phospho-DNA: + ADP: C10H12N5O10P2 | CCO-CYTOSOL | - | - | -
_6-PHOSPHOFRUCTO-2-KINASE-RXN: 6-PHOSPHOFRUCTO-2-KINASE-RXN | D-fructose-6-phosphate: C6H11O9P + ATP: C10H12N5O13P3 <-> H+: H + beta-D-fructose 2,6-bisphosphate: C6H10O12P2 + ADP: C10H12N5O10P2 | CCO-CYTOSOL | - | - | -
_2.7.10.2-RXN: 2.7.10.2-RXN | ATP: C10H12N5O13P3 + a [protein]-L-tyrosine: <-> a protein-L-tyrosine phosphate: + ADP: C10H12N5O10P2 + H+: H | CCO-CYTOSOL | - | - | -
_2.7.10.1-RXN: 2.7.10.1-RXN | ATP: C10H12N5O13P3 + a [protein]-L-tyrosine: <-> ADP: C10H12N5O10P2 + a protein-L-tyrosine phosphate: + H+: H | CCO-CYTOSOL | - | - | -
_2.7.11.22-RXN: 2.7.11.22-RXN | ATP: C10H12N5O13P3 + a protein: <-> ADP: C10H12N5O10P2 + a phosphoprotein: | CCO-CYTOSOL | - | - | -
TAU-PROTEIN-KINASE-RXN: ATP:[tau-protein] O-phosphotransferase | ATP: C10H12N5O13P3 + a tau protein: <-> ADP: C10H12N5O10P2 + an O-phospho-tau protein: | CCO-CYTOSOL | - | - | -
_2.7.11.13-RXN: 2.7.11.13-RXN | ATP: C10H12N5O13P3 + a protein: <-> ADP: C10H12N5O10P2 + a phosphoprotein: | CCO-CYTOSOL | - | - | -
_2.7.11.18-RXN: 2.7.11.18-RXN | H+: H + ATP: C10H12N5O13P3 + myosin light-chain: <-> ADP: C10H12N5O10P2 + myosin light-chain phosphate: | CCO-CYTOSOL | - | - | -
_2.7.11.11-RXN: 2.7.11.11-RXN | ATP: C10H12N5O13P3 + a protein: <-> ADP: C10H12N5O10P2 + a phosphoprotein: | CCO-CYTOSOL | - | - | -
_2.7.11.12-RXN: 2.7.11.12-RXN | ATP: C10H12N5O13P3 + a protein: <-> ADP: C10H12N5O10P2 + a phosphoprotein: | CCO-CYTOSOL | - | - | -
PROTEIN-KINASE-RXN: 2.7.11.13-RXN | a protein: + ATP: C10H12N5O13P3 <-> a phosphoprotein: + ADP: C10H12N5O10P2 | CCO-CYTOSOL | - | - | -
_2.7.11.17-RXN: 2.7.11.17-RXN | ATP: C10H12N5O13P3 + a protein: <-> ADP: C10H12N5O10P2 + a phosphoprotein: | CCO-CYTOSOL | - | - | -
_2.7.11.24-RXN: 2.7.11.24-RXN | ATP: C10H12N5O13P3 + a protein: <-> ADP: C10H12N5O10P2 + a phosphoprotein: | CCO-CYTOSOL | - | - | -
_2.7.11.2-RXN: 2.7.11.2-RXN | ATP: C10H12N5O13P3 + a pyruvate dehydrogenase: <-> ADP: C10H12N5O10P2 + a phosphorylated pyruvate dehydrogenase: | CCO-CYTOSOL | - | - | -
_2.7.12.2-RXN: 2.7.12.2-RXN | ATP: C10H12N5O13P3 + a protein: <-> ADP: C10H12N5O10P2 + a phosphoprotein: | CCO-CYTOSOL | - | - | -
_2.7.13.3-RXN: 2.7.13.3-RXN | ATP: C10H12N5O13P3 + a [protein]-L-histidine: <-> ADP: C10H12N5O10P2 + a protein N-phospho-L-histidine: + H+: H | CCO-CYTOSOL | - | - | -
_3.6.4.9-RXN: 3.6.4.9-RXN | H2O: H2O + ATP: C10H12N5O13P3 <-> H+: H + phosphate: HO4P + ADP: C10H12N5O10P2 | CCO-CYTOSOL | - | - | -
_3.6.4.6-RXN: 3.6.4.6-RXN | H2O: H2O + ATP: C10H12N5O13P3 <-> H+: H + phosphate: HO4P + ADP: C10H12N5O10P2 | CCO-CYTOSOL | - | - | -
_3.6.4.4-RXN: 3.6.4.4-RXN | H2O: H2O + ATP: C10H12N5O13P3 <-> H+: H + phosphate: HO4P + ADP: C10H12N5O10P2 | CCO-CYTOSOL | - | - | -
_5.99.1.3-RXN: 5.99.1.3-RXN | a relaxed DNA: + ATP: C10H12N5O13P3 <-> a negatively supercoiled DNA: + ADP: C10H12N5O10P2 + phosphate: HO4P | CCO-CYTOSOL | - | - | -
_6.3.2.25-RXN: 6.3.2.25-RXN | ATP: C10H12N5O13P3 + detyrosinated alpha-tubulin: + L-tyrosine: C9H11NO3 <-> alpha-tubulin: + ADP: C10H12N5O10P2 + phosphate: HO4P | CCO-CYTOSOL | - | - | -
_5-FORMYL-THF-CYCLO-LIGASE-RXN: 5-FORMYL-THF-CYCLO-LIGASE-RXN | 5,10-methenyltetrahydrofolate: C20H20N7O6 + ADP: C10H12N5O10P2 + phosphate: HO4P -> 5-formyl-tetrahydrofolate: C20H21N7O7 + ATP: C10H12N5O13P3 | CCO-CYTOSOL | - | - | -
RXN-10968 | phosphoribosyl-ATP: C15H19N5O20P4 + diphosphate: HO7P2 <-> ATP: C10H12N5O13P3 + 5-phospho-alpha-D-ribose 1-diphosphate: C5H8O14P3 | CCO-CYTOSOL | - | - | -
_1-PHOSPHATIDYLINOSITOL-KINASE-RXN: 1-PHOSPHATIDYLINOSITOL-KINASE-RXN | an L-1-phosphatidyl-inositol: + ATP: C10H12N5O13P3 -> a 1-phosphatidyl-1D-myo-inositol 4-phosphate: + ADP: C10H12N5O10P2 + H+: H | CCO-CYTOSOL | - | - | -
RXN-6283 | an N10-formyl-tetrahydrofolate: + ADP: C10H12N5O10P2 + phosphate: HO4P <-> a tetrahydrofolate-glutamate: + ATP: C10H12N5O13P3 + formate: CHO2 | CCO-CYTOSOL | - | - | -
_2.7.1.68-RXN: 2.7.1.68-RXN | a 1-phosphatidyl-1D-myo-inositol 4-phosphate: + ATP: C10H12N5O13P3 + H+: H -> a 1-phosphatidyl-1D-myo-inositol 4,5-bisphosphate: + ADP: C10H12N5O10P2 + 2 H+: H | CCO-CYTOSOL | - | - | -
_6.3.5.6-RXN: 6.3.5.6-RXN | L-glutamine: C5H10N2O3 + L-aspartyl-tRNAasn: + ATP: C10H12N5O13P3 + H2O: H2O <-> L-glutamate: C5H8NO4 + L-asparaginyl-tRNAasn: + phosphate: HO4P + ADP: C10H12N5O10P2 + 2 H+: H | CCO-CYTOSOL | - | - | -
RXN-12460: L-asparaginyl-tRNAasn hydrolase | L-asparaginyl-tRNAasn: + H2O: H2O <-> L-asparagine: C4H8N2O3 + tRNAasn: + 2 H+: H | CCO-CYTOSOL | - | - | -
RXN0-2043 | 2-[(1R,6S)-1,6-dihydroxycyclohexa-2,4-dien-1-yl]acetyl-coA: C29H40N7O19P3S + 2 H2O: H2O + coenzyme A: C21H32N7O16P3S <-> acetyl-CoA: C23H34N7O17P3S + 3-hydroxyadipyl-CoA: C27H39N7O20P3S + 3 H+: H | CCO-CYTOSOL | - | - | -
RXN-1305 | 3-oxo-3-phenylpropionyl-CoA: C30H38N7O18P3S + coenzyme A: C21H32N7O16P3S <-> benzoyl-CoA: C28H36N7O17P3S + acetyl-CoA: C23H34N7O17P3S | CCO-CYTOSOL | - | - | -
HISTONE-ACETYLTRANSFERASE-RXN | a histone: + acetyl-CoA: C23H34N7O17P3S <-> an acetylated histone: + coenzyme A: C21H32N7O16P3S | CCO-CYTOSOL | - | - | -
RXN-1026: fatty acid elongation | a long-chain acyl-CoA: + malonyl-CoA: C24H33N7O19P3S <-> a long-chain acyl-CoA: + CO2: CO2 + coenzyme A: C21H32N7O16P3S | CCO-CYTOSOL | - | - | -
_1.1.1.170-RXN: 1.1.1.170-RXN | 3beta-hydroxy-4beta-methyl-5alpha-cholest-7-ene-4alpha-carboxylate: C29H47O3 + NAD(P)+: <-> NAD(P)H: + CO2: CO2 + 4alpha-methyl-5alpha-cholest-7-en-3-one: C28H46O | CCO-CYTOSOL | - | - | -
_1.1.1.39-RXN: 1.1.1.39-RXN | (S)-malate: C4H4O5 + NAD+: C21H26N7O14P2 <-> NADH: C21H27N7O14P2 + CO2: CO2 + pyruvate: C3H3O3 | CCO-CYTOSOL | - | - | -
PEPTIDE-ASPARTATE-BETA-DIOXYGENASE-RXN: aspartate beta-hydroxylase | a [protein]-L-aspartate: + oxygen: O2 + 2-oxoglutarate: C5H4O5 <-> CO2: CO2 + succinate: C4H4O4 + a peptide 3-hydroxy-L-aspartate: | CCO-CYTOSOL | - | - | -
KETOISOCAPROATE-RXN: 2-oxoisovalerate dehydrogenase | an [apo BCAA dehydrogenase E2 protein] N6-(lipoyl)lysine: + 4-methyl-2-oxopentanoate: C6H9O3 <-> a [lipoamide acyltransferase] N6-(S-[3-methylbutanoyl]dihydrolipoyl)lysine: + CO2: CO2 | CCO-CYTOSOL | - | - | -
_7KAPSYN-RXN: 7KAPSYN-RXN | H+: H + pimeloyl-CoA: C28H41N7O19P3S + L-alanine: C3H7NO2 <-> CO2: CO2 + coenzyme A: C21H32N7O16P3S + 7-keto-8-aminopelargonate: C9H17NO3 | CCO-CYTOSOL | - | - | -
_3-OXOACYL-ACP-SYNTH-BASE-RXN: 3-OXOACYL-ACP-SYNTH-BASE-RXN | an acetyl-[acp]: + a malonyl-[acp]: <-> a holo-[acp]: + an acetoacetyl-[acp]: + CO2: CO2 | CCO-CYTOSOL | - | - | -
RXN0-5514: 1-acylglycerol-3-phosphate O-acyltransferase | a 2,3,4-saturated 2-lysophosphatidate: + a 2,3,4-saturated fatty acyl-[acp]: <-> a 2,3,4-saturated L-phosphatidate: + a holo-[acp]: | CCO-CYTOSOL | - | - | -
_3-OXOACYL-ACP-SYNTH-RXN: 3-OXOACYL-ACP-SYNTH-RXN | a 2,3,4-saturated fatty acyl-[acp]: + a malonyl-[acp]: <-> a 3-oxoacyl-[acp]: + CO2: CO2 + a holo-[acp]: | CCO-CYTOSOL | - | - | -
_2.3.1.41-RXN: 2.3.1.41-RXN | an acyl-[acp]: + a malonyl-[acp]: <-> a 3-oxoacyl-[acp]: + CO2: CO2 + a holo-[acp]: | CCO-CYTOSOL | - | - | -
_2.3.1.179-RXN: 2.3.1.179-RXN | a palmitoleoyl-[acp]: + a malonyl-[acp]: <-> a 3-oxo-cis-vaccenoyl-[acp]: + CO2: CO2 + a holo-[acp]: | CCO-CYTOSOL | - | - | -
_3.1.4.14-RXN: 3.1.4.14-RXN | a holo-[acp]: + H2O: H2O -> 4'-phosphopantetheine: C11H21N2O7PS + an apo-[acp]: | CCO-CYTOSOL | - | - | -
_2.7.8.23-RXN: 2.7.8.23-RXN | H+: H + carboxyphosphonoenolpyruvate: C4H2O7P <-> CO2: CO2 + phosphinopyruvate: C3H3O5P | CCO-CYTOSOL | - | - | -
PYRUVATE-DECARBOXYLASE-RXN: 2-oxo-acid carboxy-lyase | a 2-oxo carboxylate: + H+: H <-> CO2: CO2 + an aldehyde: | CCO-CYTOSOL | - | - | -
ALCOHOL-DEHYDROGENASE-NADPORNOP+-RXN: ALR 1 | an alcohol: + NADP+: C21H25N7O17P3 <-> an aldehyde: + NADPH: C21H26N7O17P3 + H+: H | CCO-CYTOSOL | - | - | -
ALCOHOL-DEHYDROG-GENERIC-RXN: ADH | a primary alcohol: + NAD+: C21H26N7O14P2 <-> an aldehyde: + NADH: C21H27N7O14P2 + H+: H | CCO-CYTOSOL | - | - | -
RXN-11333: alcohol dehydrogenase (cytochrome c) | a primary alcohol: + 2 an oxidized cytochrome c550: <-> an aldehyde: + 2 a reduced cytochrome c550: | CCO-CYTOSOL | - | - | -
RXN-11332: MDH | a primary alcohol: + 2 an oxidized cytochrome cL: <-> an aldehyde: + 2 a reduced cytochrome cL: | CCO-CYTOSOL | - | - | -
RXN-11335: ADHIIB | a primary alcohol: + an oxidized azurin: <-> an aldehyde: + a reduced azurin: | CCO-CYTOSOL | - | - | -
ALDEHYDE-OXIDASE-RXN: aldehyde oxidase | oxygen: O2 + H2O: H2O + an aldehyde: <-> a carboxylate: + hydrogen peroxide: H2O2 + H+: H | CCO-CYTOSOL | - | - | -
_1.2.99.7-RXN: 1.2.99.7-RXN | an aldehyde: + H2O: H2O + an oxidized electron acceptor: <-> a carboxylate: + a reduced electron acceptor: + H+: H | CCO-CYTOSOL | - | - | -
LYSOPHOSPHOLIPASE-RXN: 2-lysophosphatidylcholine acylhydrolase | a 1-lysophosphatidylcholine: + H2O: H2O <-> a carboxylate: + L-1-glycero-3-phosphocholine: C8H20NO6P + H+: H | CCO-CYTOSOL | - | - | -
CARBOXYLESTERASE-RXN: B-esterase | a carboxylic ester: + H2O: H2O <-> an alcohol: + a carboxylate: + H+: H | CCO-CYTOSOL | - | - | -
_1.11.1.15-RXN: 1.11.1.15-RXN | 2 a [protein]-L-cysteine: + an organic hydroperoxide: <-> a protein disulfide: + H2O: H2O + an alcohol: | CCO-CYTOSOL | - | - | -
RXN-11819: plant peroxygenase, soybean peroxygenase | an organic molecule: + an organic hydroperoxide: <-> an alcohol: + an alcohol: | CCO-CYTOSOL | - | - | -
UNSPECIFIC-MONOOXYGENASE-RXN: aryl hydrocarbon hydroxylase | an organic molecule: + a reduced flavoprotein: + oxygen: O2 <-> an alcohol: + an oxidized flavoprotein: + H2O: H2O | CCO-CYTOSOL | - | - | -
ALPHA-L-FUCOSIDASE-RXN: alpha-L-fucosidase | H2O: H2O + alpha-L-fucoside: <-> L-fucose: C6H12O5 + an alcohol: | CCO-CYTOSOL | - | - | -
_3-SULFINYL-PYRUVATE-SPON-RXN: 3-SULFINYL-PYRUVATE-SPON-RXN | 3-sulfinyl-pyruvate: C3H2O5S + H2O: H2O -> H+: H + sulfite: O3S + pyruvate: C3H3O3 | CCO-CYTOSOL | - | - | -
RXN-8315 | H+: H + sulfite: O3S <-> bisulfite: HO3S | CCO-CYTOSOL | - | - | -
L-IDITOL-2-DEHYDROGENASE-RXN: L-iditol:NAD+ 2-oxidoreductase | L-iditol: C6H14O6 + NAD+: C21H26N7O14P2 <-> L-sorbose: C6H12O6 + NADH: C21H27N7O14P2 + H+: H | CCO-CYTOSOL | - | - | -
RXN-8001: L-Histidinol:NAD+ oxidoreductase | histidinol: C6H12N3O + 2 NAD+: C21H26N7O14P2 + H2O: H2O <-> L-histidine: C6H9N3O2 + 2 NADH: C21H27N7O14P2 + 3 H+: H | CCO-CYTOSOL | - | - | -
_1.1.1.8-RXN: 1.1.1.8-RXN | dihydroxyacetone phosphate: C3H5O6P + NADH: C21H27N7O14P2 + H+: H -> sn-glycerol-3-phosphate: C3H7O6P + NAD+: C21H26N7O14P2 | CCO-CYTOSOL | - | - | -
_2OXOGLUTARATEDEH-RXN: 2OXOGLUTARATEDEH-RXN | 2-oxoglutarate: C5H4O5 + coenzyme A: C21H32N7O16P3S + NAD+: C21H26N7O14P2 -> succinyl-CoA: C25H35N7O19P3S + CO2: CO2 + NADH: C21H27N7O14P2 | CCO-CYTOSOL | - | - | -
RXN-12448: ADH | a secondary alcohol: + NAD+: C21H26N7O14P2 <-> a ketone: + NADH: C21H27N7O14P2 + H+: H | CCO-CYTOSOL | - | - | -
_1.1.1.145-RXN: 1.1.1.145-RXN | a 3beta-hydroxy-delta5-steroid: + NAD+: C21H26N7O14P2 <-> a 3-oxo-delta5-steroid: + NADH: C21H27N7O14P2 + H+: H | CCO-CYTOSOL | - | - | -
RXN-11212 | (S)-methylmalonate-semialdehyde: C4H5O3 + coenzyme A: C21H32N7O16P3S + NAD+: C21H26N7O14P2 + H2O: H2O <-> propanoyl-CoA: C24H36N7O17P3S + bicarbonate: CHO3 + NADH: C21H27N7O14P2 + H+: H | CCO-CYTOSOL | - | - | -
_1.2.1.27-RXN: 1.2.1.27-RXN | methylmalonate semialdehyde: C4H5O3 + coenzyme A: C21H32N7O16P3S + NAD+: C21H26N7O14P2 + H2O: H2O <-> propanoyl-CoA: C24H36N7O17P3S + bicarbonate: CHO3 + NADH: C21H27N7O14P2 + H+: H | CCO-CYTOSOL | - | - | -
_1.3.1.9-RXN: 1.3.1.9-RXN | an acyl-[acp]: + NAD+: C21H26N7O14P2 <-> NADH: C21H27N7O14P2 + a trans-delta2-enoyl-acyl-[acp]: | CCO-CYTOSOL | - | - | -
_1.5.1.9-RXN: 1.5.1.9-RXN | L-saccharopine: C11H19N2O6 + H2O: H2O + NAD+: C21H26N7O14P2 <-> L-glutamate: C5H8NO4 + (S)-2-amino-6-oxohexanoate: C6H11NO3 + NADH: C21H27N7O14P2 + H+: H | CCO-CYTOSOL | - | - | -
RXN-12878 | L-glutamate: C5H8NO4 + 2 an oxidized ferredoxin: + H2O: H2O -> ammonia: H3N + 2-oxoglutarate: C5H4O5 + 2 a reduced ferredoxin: + 3 H+: H | CCO-CYTOSOL | - | - | -
RXN-11811 | ammonia: H3N + H2O: H2O <-> ammonium: H4N + OH-: HO | CCO-CYTOSOL | - | - | -
AMINEOXID-RXN: Aliphatic-amine oxidase | an aliphatic amine: + H2O: H2O + oxygen: O2 <-> an aldehyde: + ammonia: H3N + hydrogen peroxide: H2O2 + H+: H | CCO-CYTOSOL | - | - | -
RXN-9597: CAO (ambiguous) | a primary amine: + H2O: H2O + oxygen: O2 <-> an aldehyde: + ammonia: H3N + hydrogen peroxide: H2O2 | CCO-CYTOSOL | - | - | -
_1.4.3.19-RXN: 1.4.3.19-RXN | oxygen: O2 + H2O: H2O + glycine: C2H5NO2 <-> H+: H + ammonia: H3N + hydrogen peroxide: H2O2 + glyoxylate: C2HO3 | CCO-CYTOSOL | - | - | -
RXN-8672: D-alanine:oxygen oxidoreductase (deaminating) | D-alanine: C3H7NO2 + H2O: H2O + oxygen: O2 <-> H+: H + pyruvate: C3H3O3 + ammonia: H3N + hydrogen peroxide: H2O2 | CCO-CYTOSOL | - | - | -
RXN0-1081 | [tRNAArg2]-adenosine34: + H2O: H2O <-> [tRNAArg2]-inosine34: + ammonia: H3N | CCO-CYTOSOL | - | - | -
_4.1.99.4-RXN: 4.1.99.4-RXN | H2O: H2O + 1-aminocyclopropane-1-carboxylate: C4H7NO2 <-> H+: H + ammonia: H3N + 2-oxobutanoate: C4H5O3 | CCO-CYTOSOL | - | - | -
HOMOSERDEAM-RXN | L-homoserine: C4H9NO3 <-> H+: H + ammonia: H3N + 2-oxobutanoate: C4H5O3 | CCO-CYTOSOL | - | - | -
_2-DEHYDROPANTOATE-REDUCT-RXN: 2-DEHYDROPANTOATE-REDUCT-RXN | (R)-pantoate: C6H11O4 + NADP+: C21H25N7O17P3 <-> H+: H + 2-dehydropantoate: C6H9O4 + NADPH: C21H26N7O17P3 | CCO-CYTOSOL | - | - | -
RXN0-6941 | 2 ferric (2,3-dihydroxybenzoylserine)3: + NADPH: C21H26N7O17P3 <-> 2 (2,3-dihydroxybenzoylserine)3: + 2 Fe2+: Fe + NADP+: C21H25N7O17P3 | CCO-CYTOSOL | - | - | -
RXN0-6555: Fe(II):NADP+ oxidoreductase | 2 Fe2+: Fe + NADP+: C21H25N7O17P3 + H+: H <-> 2 Fe3+: Fe + NADPH: C21H26N7O17P3 | CCO-CYTOSOL | - | - | -
_1.1.1.34-RXN: 1.1.1.34-RXN | 2 H+: H + 2 NADPH: C21H26N7O17P3 + (S)-3-hydroxy-3-methylglutaryl-CoA: C27H39N7O20P3S -> 2 NADP+: C21H25N7O17P3 + coenzyme A: C21H32N7O16P3S + (R)-mevalonate: C6H11O4 | CCO-CYTOSOL | - | - | -
_2KETO-3METHYLVALERATE-RXN: 2KETO-3METHYLVALERATE-RXN | 2-keto-3-methyl-valerate: C6H9O3 + NAD+: C21H26N7O14P2 + coenzyme A: C21H32N7O16P3S -> 2-methylbutanoyl-CoA: C26H40N7O17P3S + NADH: C21H27N7O14P2 + CO2: CO2 | CCO-CYTOSOL | - | - | -
_1.5.1.20-RXN: 1.5.1.20-RXN | 5,10-methylenetetrahydrofolate: C20H21N7O6 + H+: H + NADH: C21H27N7O14P2 -> 5-methyl-tetrahydrofolate: C20H23N7O6 + NAD+: C21H26N7O14P2 | CCO-CYTOSOL | - | - | -
_1.2.1.25-RXN: 1.2.1.25-RXN | 2-oxoisovalerate: C5H7O3 + coenzyme A: C21H32N7O16P3S + NAD+: C21H26N7O14P2 -> isobutyryl-CoA: C25H38N7O17P3S + CO2: CO2 + NADH: C21H27N7O14P2 | CCO-CYTOSOL | - | - | -
_1.6.1.2-RXN: 1.6.1.2-RXN | NAD+: C21H26N7O14P2 + NADPH: C21H26N7O17P3 <-> NADH: C21H27N7O14P2 + NADP+: C21H25N7O17P3 | CCO-CYTOSOL | - | - | -
CYTOCHROME-B5-REDUCTASE-RXN: NADH 5alpha-reductase | 2 a ferricytochrome b5: + NADH: C21H27N7O14P2 <-> 2 a ferrocytochrome b5: + NAD+: C21H26N7O14P2 | CCO-CYTOSOL | - | - | -
_1.14.19.1-RXN: 1.14.19.1-RXN | stearoyl-CoA: C39H66N7O17P3S + 2 a ferrocytochrome b5: + oxygen: O2 + 2 H+: H <-> oleoyl-CoA: C39H64N7O17P3S + 2 a ferricytochrome b5: + 2 H2O: H2O | CCO-CYTOSOL | - | - | -
RXN-12120: catalase-peroxidase | a reduced electron acceptor: + hydrogen peroxide: H2O2 <-> an oxidized electron acceptor: + 2 H2O: H2O | CCO-CYTOSOL | - | - | -
D-2-HYDROXY-ACID-DEHYDROGENASE-RXN: (R)-2-hydroxy-acid:(acceptor) 2-oxidoreductase | an oxidized electron acceptor: + (R)-lactate: C3H5O3 <-> a reduced electron acceptor: + pyruvate: C3H3O3 | CCO-CYTOSOL | - | - | -
RXN-12776 | oleate: C18H33O2 + a reduced electron acceptor: + oxygen: O2 -> linoleate: C18H31O2 + an oxidized electron acceptor: + 2 H2O: H2O | CCO-CYTOSOL | - | - | -
_1.14.19.3-RXN: 1.14.19.3-RXN | linoleoyl-CoA: C39H62N7O17P3S + oxygen: O2 + a reduced electron acceptor: <-> gamma-linolenoyl-CoA: C39H60N7O17P3S + 2 H2O: H2O + an oxidized electron acceptor: | CCO-CYTOSOL | - | - | -
SUCC-FUM-OXRED-RXN: Succinate dehydrogenase | succinate: C4H4O4 + an oxidized electron acceptor: <-> fumarate: C4H2O4 + a reduced electron acceptor: | CCO-CYTOSOL | - | - | -
_1.3.99.5-RXN: 1.3.99.5-RXN | a 3-oxo-5-alpha-steroid: + an oxidized electron acceptor: <-> a 3-oxo-delta4-steroid: + a reduced electron acceptor: | CCO-CYTOSOL | - | - | -
RXN-12742 | androsterone: C19H30O2 + an oxidized electron acceptor: <-> dehydroepiandrosterone: C19H28O2 + a reduced electron acceptor: | CCO-CYTOSOL | - | - | -
NADH-DEHYDROGENASE-RXN: DPNH diaphorase | an oxidized electron acceptor: + NADH: C21H27N7O14P2 + H+: H <-> a reduced electron acceptor: + NAD+: C21H26N7O14P2 | CCO-CYTOSOL | - | - | -
_3-ISOPROPYLMALDEHYDROG-RXN: 3-ISOPROPYLMALDEHYDROG-RXN | (2R,3S)-3-isopropylmalate: C7H10O5 + NAD+: C21H26N7O14P2 -> (2S)-2-isopropyl-3-oxosuccinate: C7H8O5 + NADH: C21H27N7O14P2 + H+: H | CCO-CYTOSOL | - | - | -
R4-RXN | an organic hydroperoxide: + NADH: C21H27N7O14P2 + H+: H -> an alcohol: + H2O: H2O + NAD+: C21H26N7O14P2 | CCO-CYTOSOL | - | - | -
_1.1.1.178-RXN: 1.1.1.178-RXN | NAD+: C21H26N7O14P2 + 2-methyl-3-hydroxybutyryl-CoA: C26H40N7O18P3S -> H+: H + NADH: C21H27N7O14P2 + 2-methylacetoacetyl-CoA: C26H38N7O18P3S | CCO-CYTOSOL | - | - | -
_1.8.1.4-RXN: 1.8.1.4-RXN | [protein] N6-(dihydrolipoyl)lysine: + NAD+: C21H26N7O14P2 <-> a lipoyl-carrier protein: + NADH: C21H27N7O14P2 + H+: H | CCO-CYTOSOL | - | - | -
DIHYDLIPOXN-RXN: Dihydrolipoamide:NAD+ oxidoreductase | dihydrolipoamide: C8H17NOS2 + NAD+: C21H26N7O14P2 <-> H+: H + lipoamide: C8H15NOS2 + NADH: C21H27N7O14P2 | CCO-CYTOSOL | - | - | -
RXN-7698 | a long-chain 3-oxoacyl-CoA: + NADPH: C21H26N7O17P3 + H+: H -> a long-chain (3R)-3-hydroxyacyl-CoA: + NADP+: C21H25N7O17P3 | CCO-CYTOSOL | - | - | -
RXN-11750 | a long-chain (3R)-3-hydroxyacyl-CoA: -> a long-chain trans-2,3-dehydroacyl-CoA: + H2O: H2O | CCO-CYTOSOL | - | - | -
RXN-7711 | a long-chain trans-2,3-dehydroacyl-CoA: + NADPH: C21H26N7O17P3 + H+: H -> a long-chain 2,3,4-saturated fatty acyl CoA: + NADP+: C21H25N7O17P3 | CCO-CYTOSOL | - | - | -
_3-OXOACYL-ACP-REDUCT-RXN: 3-OXOACYL-ACP-REDUCT-RXN | a (3R)-3-hydroxyacyl-[acp]: + NADP+: C21H25N7O17P3 <-> a 3-oxoacyl-[acp]: + NADPH: C21H26N7O17P3 + H+: H | CCO-CYTOSOL | - | - | -
_3-DEHYDROSPHINGANINE-REDUCTASE-RXN: 3-DEHYDROSPHINGANINE-REDUCTASE-RXN | H+: H + NADPH: C21H26N7O17P3 + 3-dehydrosphinganine: C18H38NO2 -> a sphinganine (C18): C18H40NO2 + NADP+: C21H25N7O17P3 | CCO-CYTOSOL | - | - | -
RXN-12645 | L-threo-sphinganine: C18H40NO2 + NADP+: C21H25N7O17P3 <-> H+: H + NADPH: C21H26N7O17P3 + 3-dehydrosphinganine: C18H38NO2 | CCO-CYTOSOL | - | - | -
RXN-12644 | D-erthyro-sphinganine: C18H40NO2 + NADP+: C21H25N7O17P3 <-> H+: H + NADPH: C21H26N7O17P3 + 3-dehydrosphinganine: C18H38NO2 | CCO-CYTOSOL | - | - | -
_1.14.13.8-RXN: 1.14.13.8-RXN | N,N-dimethylaniline: C8H11N + oxygen: O2 + NADPH: C21H26N7O17P3 + H+: H <-> nn-dimethylaniline-n-oxide: C8H11NO + H2O: H2O + NADP+: C21H25N7O17P3 | CCO-CYTOSOL | - | - | -
_1.18.1.2-RXN: 1.18.1.2-RXN | 2 a reduced ferredoxin: + NADP+: C21H25N7O17P3 + H+: H -> 2 an oxidized ferredoxin: + NADPH: C21H26N7O17P3 | CCO-CYTOSOL | - | - | -
_1.14.13.70-RXN: 1.14.13.70-RXN | obtusifoliol: C30H50O + 3 oxygen: O2 + 3 NADPH: C21H26N7O17P3 + 2 H+: H -> 4alpha-methyl-5alpha-ergosta-8,14,24(28)-trien-3beta-ol: C29H46O + formate: CHO2 + 4 H2O: H2O + 3 NADP+: C21H25N7O17P3 | CCO-CYTOSOL | - | - | -
_3.5.1.88-RXN: 3.5.1.88-RXN | H2O: H2O + formyl-L-methionyl peptide: <-> H+: H + methionyl peptide: + formate: CHO2 | CCO-CYTOSOL | - | - | -
S-2-HYDROXY-ACID-OXIDASE-RXN: (S)-2-hydroxy-acid oxidase | oxygen: O2 + an (S)-2-hydroxyacid: <-> hydrogen peroxide: H2O2 + a 2-oxo carboxylate: + H+: H | CCO-CYTOSOL | - | - | -
RXN-12863 | dehydroascorbate (bicyclic form): C6H8O7 + hydrogen peroxide: H2O2 -> L-threonate: C4H7O5 + oxalate: C2O4 + 3 H+: H | CCO-CYTOSOL | - | - | -
RXN66-26 | 5alpha-cholesta-7,24-dien-3beta-ol: C27H44O + NAD(P)H: + oxygen: O2 + H+: H <-> 7-dehydrodesmosterol: C27H42O + NAD(P)+: + 2 H2O: H2O | CCO-CYTOSOL | - | - | -
_6PGLUCONDEHYDROG-RXN: 6PGLUCONDEHYDROG-RXN | 6-phospho-D-gluconate: C6H10O10P + NAD(P)+: -> D-ribulose-5-phosphate: C5H9O8P + CO2: CO2 + NAD(P)H: | CCO-CYTOSOL | - | - | -
_1.14.21.6-RXN: 1.14.21.6-RXN | lathosterol: C27H46O + NAD(P)H: + oxygen: O2 + H+: H <-> 7-dehydro-cholesterol: C27H44O + NAD(P)+: + 2 H2O: H2O | CCO-CYTOSOL | - | - | -
RXN-10745: NADH:oxygen oxidoreductase | NAD(P)H: + H+: H + oxygen: O2 <-> NAD(P)+: + hydrogen peroxide: H2O2 | CCO-CYTOSOL | - | - | -
PEROXID-RXN: Japanese radish peroxidase | a phenolic donor: + hydrogen peroxide: H2O2 <-> 2 a phenoxyl radical of a phenolic donor: + 2 H2O: H2O | CCO-CYTOSOL | - | - | -
_1.17.4.2-RXN: 1.17.4.2-RXN | a deoxyribonucleoside triphosphate: + an oxidized thioredoxin: + H2O: H2O <-> a ribonucleoside triphosphate: + a reduced thioredoxin: | CCO-CYTOSOL | - | - | -
_1.8.4.12-RXN: 1.8.4.12-RXN | a [protein]-L-methionine: + an oxidized thioredoxin: + H2O: H2O <-> a protein-L-methionine-(R)-S-oxide: + a reduced thioredoxin: | CCO-CYTOSOL | - | - | -
_1.8.4.14-RXN: 1.8.4.14-RXN | L-methionine: C5H11NO2S + an oxidized thioredoxin: + H2O: H2O <-> L-methionine-(R)-S-oxide: C5H11NO3S + a reduced thioredoxin: | CCO-CYTOSOL | - | - | -
RXN-8668: MsrA | a [protein]-L-methionine: + an oxidized thioredoxin: + H2O: H2O <-> a protein-L-methionine-(S)-S-oxide: + a reduced thioredoxin: | CCO-CYTOSOL | - | - | -
RXN-8669: MsrA | L-methionine: C5H11NO2S + an oxidized thioredoxin: + H2O: H2O <-> L-methionine-(S)-S-oxide: C5H11NO3S + a reduced thioredoxin: | CCO-CYTOSOL | - | - | -
_1.8.4.13-RXN: 1.8.4.13-RXN | L-methionine: C5H11NO2S + an oxidized thioredoxin: + H2O: H2O <-> L-methionine-(S)-S-oxide: C5H11NO3S + a reduced thioredoxin: | CCO-CYTOSOL | - | - | -
_1.8.4.8-RXN: 1.8.4.8-RXN | phosphoadenosine-5'-phosphosulfate: C10H11N5O13P2S + a reduced thioredoxin: -> adenosine 3',5'-bisphosphate: C10H11N5O10P2 + sulfite: O3S + an oxidized thioredoxin: + 2 H+: H | CCO-CYTOSOL | - | - | -
FLAVONADPREDUCT-RXN: Adrenodoxin reductase | a reduced flavodoxin: C17H21N4O9P + NADP+: C21H25N7O17P3 <-> an oxidized flavodoxin: C17H19N4O9P + NADPH: C21H26N7O17P3 + H+: H | CCO-CYTOSOL | - | - | -
_1.2.1.9-RXN: 1.2.1.9-RXN | D-glyceraldehyde-3-phosphate: C3H5O6P + NADP+: C21H25N7O17P3 + H2O: H2O <-> 2 H+: H + 3-phospho-D-glycerate: C3H4O7P + NADPH: C21H26N7O17P3 | CCO-CYTOSOL | - | - | -
_3PGAREARR-RXN: 3PGAREARR-RXN | 3-phospho-D-glycerate: C3H4O7P <-> 2-phospho-D-glycerate: C3H4O7P | CCO-CYTOSOL | - | - | -
_2PGADEHYDRAT-RXN: 2PGADEHYDRAT-RXN | 2-phospho-D-glycerate: C3H4O7P <-> phosphoenolpyruvate: C3H2O6P + H2O: H2O | CCO-CYTOSOL | - | - | -
_2.5.1.19-RXN: 2.5.1.19-RXN | shikimate-3-phosphate: C7H8O8P + phosphoenolpyruvate: C3H2O6P <-> 5-enolpyruvyl-shikimate-3-phosphate: C10H9O10P + phosphate: HO4P | CCO-CYTOSOL | - | - | -
_2.7.7.8-RXN: 2.7.7.8-RXN | an RNA: + phosphate: HO4P <-> an RNA: + a nucleoside diphosphate: | CCO-CYTOSOL | - | - | -
RNA-DIRECTED-RNA-POLYMERASE-RXN | an RNA: + a nucleoside triphosphate: <-> an RNA: + diphosphate: HO7P2 | CCO-CYTOSOL | - | - | -
RXN-11368: 4-hydroxybenzoate nonaprenyltransferase | a polyisoprenyl diphosphate: + 4-hydroxybenzoate: C7H5O3 <-> a 4-hydroxy-3-polyprenylbenzoate: + diphosphate: HO7P2 | CCO-CYTOSOL | - | - | -
_4OHBENZOATE-OCTAPRENYLTRANSFER-RXN: 4OHBENZOATE-OCTAPRENYLTRANSFER-RXN | all-trans-octaprenyl diphosphate: C40H65O7P2 + 4-hydroxybenzoate: C7H5O3 <-> 3-octaprenyl-4-hydroxybenzoate: C47H69O3 + diphosphate: HO7P2 | CCO-CYTOSOL | - | - | -
_2.5.1.60-RXN: 2.5.1.60-RXN | 2 all-trans-geranyl-geranyl diphosphate: C20H33O7P2 + a [protein]-L-cysteine: <-> 2 a S-geranylgeranyl protein: + 2 diphosphate: HO7P2 | CCO-CYTOSOL | - | - | -
RNA-DIRECTED-DNA-POLYMERASE-RXN | a deoxyribonucleoside triphosphate: + DNAn: <-> diphosphate: HO7P2 + DNAn: | CCO-CYTOSOL | - | - | -
DNA-DIRECTED-DNA-POLYMERASE-RXN | a deoxyribonucleoside triphosphate: + DNAn: <-> diphosphate: HO7P2 + DNAn: | CCO-CYTOSOL | - | - | -
_3.1.11.1-RXN: 3.1.11.1-RXN | DNAn: <-> DNAn: + a nucleoside monophosphate: | CCO-CYTOSOL | - | - | -
_3.1.11.2-RXN: 3.1.11.2-RXN | DNAn: <-> DNAn: + a nucleoside monophosphate: | CCO-CYTOSOL | - | - | -
_3.1.26.4-RXN: 3.1.26.4-RXN | a RNA-DNA hybrid: <-> a DNA: + a nucleoside monophosphate: | CCO-CYTOSOL | - | - | -
_3.1.4.1-RXN: 3.1.4.1-RXN | an oligonucleotide: + H2O: H2O <-> an oligonucleotide: + a nucleoside monophosphate: | CCO-CYTOSOL | - | - | -
DNA-DIRECTED-RNA-POLYMERASE-RXN | a nucleoside triphosphate: + an RNA: <-> diphosphate: HO7P2 + an RNA: | CCO-CYTOSOL | - | - | -
RXN0-5515: phosphatidate cytidylyltransferase | CTP: C9H12N3O14P3 + a 2,3,4-saturated L-phosphatidate: + H+: H <-> diphosphate: HO7P2 + a CDP-2,3,4-saturated-diacylglycerol: | CCO-CYTOSOL | - | - | -
_6.1.1.24-RXN: 6.1.1.24-RXN | tRNAGlx: + L-glutamate: C5H8NO4 + ATP: C10H12N5O13P3 <-> L-glutamyl-tRNAGlx: + diphosphate: HO7P2 + AMP: C10H12N5O7P | CCO-CYTOSOL | - | - | -
APYRASE-RXN: ATP diphosphohydrolase | 2 H2O: H2O + ATP: C10H12N5O13P3 <-> 2 H+: H + 2 phosphate: HO4P + AMP: C10H12N5O7P | CCO-CYTOSOL | - | - | -
DNA-LIGASE-NAD+-RXN: DNA joinase | a deoxyribonucleotide: + (deoxynucleotides)(m): + NAD+: C21H26N7O14P2 <-> a deoxyribonucleotide: + nicotinamide mononucleotide: C11H14N2O8P + AMP: C10H12N5O7P | CCO-CYTOSOL | - | - | -
DNA-LIGASE-ATP-RXN: DNA joinase | ATP: C10H12N5O13P3 + a deoxyribonucleotide: + (deoxynucleotides)(m): <-> AMP: C10H12N5O7P + diphosphate: HO7P2 + a deoxyribonucleotide: | CCO-CYTOSOL | - | - | -
RNA-3-PHOSPHATE-CYCLASE-RXN: RNA cyclase | a 3'-phosphate-terminated RNA: + ATP: C10H12N5O13P3 <-> a 2',3'-cyclic-phosphate-terminated RNA: + diphosphate: HO7P2 + AMP: C10H12N5O7P | CCO-CYTOSOL | - | - | -
_1.2.1.13-RXN: 1.2.1.13-RXN | 1,3-bisphospho-D-glycerate: C3H4O10P2 + NADPH: C21H26N7O17P3 + H+: H -> D-glyceraldehyde-3-phosphate: C3H5O6P + phosphate: HO4P + NADP+: C21H25N7O17P3 | CCO-CYTOSOL | - | - | -
LONG-CHAIN-FATTY-ACYL-COA-REDUCTASE-RXN | a long-chain aldehyde: + coenzyme A: C21H32N7O16P3S + NADP+: C21H25N7O17P3 <-> a long-chain acyl-CoA: + NADPH: C21H26N7O17P3 + H+: H | CCO-CYTOSOL | - | - | -
RXN1F-10: NADPH-protochlorophyllide oxidoreductase | chlorophyllide a: C35H33N4O5Mg + NADP+: C21H25N7O17P3 <-> H+: H + monovinyl protochlorophyllide a: C35H31N4O5Mg + NADPH: C21H26N7O17P3 | CCO-CYTOSOL | - | - | -
DIENOYLCOAREDUCT-RXN: 2,4-dienoyl-CoA reductase (NADPH) | trans-delta2-decenoyl-CoA: C31H48N7O17P3S + NADP+: C21H25N7O17P3 <-> H+: H + trans-delta2, cis-delta4-decadienoyl-CoA: C31H46N7O17P3S + NADPH: C21H26N7O17P3 | CCO-CYTOSOL | - | - | -
_1.3.3.9-RXN: 1.3.3.9-RXN | loganin: C17H26O10 + oxygen: O2 + H+: H + NADPH: C21H26N7O17P3 -> secologanin: C17H24O10 + 2 H2O: H2O + NADP+: C21H25N7O17P3 | CCO-CYTOSOL | - | - | -
NADPH-DEHYDROGENASE-FLAVIN-RXN: reduced-riboflavin:NADP+ oxidoreductase | reduced riboflavin: C17H22N4O6 + NADP+: C21H25N7O17P3 <-> 2 H+: H + riboflavin: C17H19N4O6 + NADPH: C21H26N7O17P3 | CCO-CYTOSOL | - | - | -
RXN0-271: NADPH Quinone Reductase (Ubiquinone-8) | NADPH: C21H26N7O17P3 + H+: H + an electron-transfer-related quinone: <-> NADP+: C21H25N7O17P3 + an electron-transfer-related quinol: | CCO-CYTOSOL | - | - | -
RXN0-5387 | 3 H+: H + methyl-1,4-benzoquinone: C7H6O2 + NADPH: C21H26N7O17P3 <-> methyl-1,4-benzoquinol: C7H10O2 + NADP+: C21H25N7O17P3 | CCO-CYTOSOL | - | - | -
_2OXOGLUTDECARB-RXN: 2OXOGLUTDECARB-RXN | 2-oxoglutarate: C5H4O5 + a [2-oxoglutarate dehydrogenase E2 protein] N6-(lipoyl)lysine: + 2 H+: H -> a [2-oxoglutarate dehydrogenase E2 protein] N6-(S-succinyldihydrolipoyl)lysine: + CO2: CO2 | CCO-CYTOSOL | - | - | -
NITRITREDUCT-RXN: NAD(P)H2:nitrite oxidoreductase | 3 NAD(P)+: + ammonium hydroxide: (NH4) + H2O: H2O <-> 3 NAD(P)H: + nitrite: NO2 + 4 H+: H | CCO-CYTOSOL | - | - | -
FAD-RED-RXN | NAD(P)H: + an oxidized flavoprotein (FAD): -> NAD(P)+: + a reduced flavoprotein (FADH2): | CCO-CYTOSOL | - | - | -
FMN-RED-RXN | NAD(P)H: + an oxidized flavoprotein (FMN): -> NAD(P)+: + a reduced flavoprotein (FMNH2): | CCO-CYTOSOL | - | - | -
_1.8.5.1-RXN: 1.8.5.1-RXN | L-dehydro-ascorbate: C6H6O6 + 2 glutathione: C10H16N3O6S <-> H+: H + L-ascorbate: C6H7O6 + glutathione disulfide: C20H30N6O12S2 | CCO-CYTOSOL | - | - | -
RXN-12876 | L-ascorbate: C6H7O6 + 2 an oxidized cytochrome c: -> L-dehydro-ascorbate: C6H6O6 + 2 a reduced cytochrome c: + 2 H+: H | CCO-CYTOSOL | - | - | -
_2-OCTAPRENYL-6-OHPHENOL-METHY-RXN: 2-OCTAPRENYL-6-OHPHENOL-METHY-RXN | 3-(all-trans-octaprenyl)benzene-1,2-diol: C46H70O2 + S-adenosyl-L-methionine: C15H23N6O5S <-> H+: H + 2-methoxy-6-(all-trans-octaprenyl)phenol: C47H72O2 + S-adenosyl-L-homocysteine: C14H20N6O5S | CCO-CYTOSOL | - | - | -
RXN-12373: N(2),N(2)-dimethylguanosine tRNA methyltransferase | a guanine10 in tRNA: + 2 S-adenosyl-L-methionine: C15H23N6O5S <-> N2-dimethylguanine10 in tRNA: + 2 S-adenosyl-L-homocysteine: C14H20N6O5S | CCO-CYTOSOL | - | - | -
RXN-12372: S-adenosyl-L-methionine:tRNA (guanine10-N2)-dimethyltransferase | an N2-methylguanine10 in tRNA: + S-adenosyl-L-methionine: C15H23N6O5S <-> N2-dimethylguanine10 in tRNA: + S-adenosyl-L-homocysteine: C14H20N6O5S | CCO-CYTOSOL | - | - | -
_2.1.1.71-RXN: 2.1.1.71-RXN | a phosphatidyl-N-methylethanolamine: + S-adenosyl-L-methionine: C15H23N6O5S <-> a phosphatidyl-N-dimethylethanolamine: + H+: H + S-adenosyl-L-homocysteine: C14H20N6O5S | CCO-CYTOSOL | - | - | -
HISTONE-LYSINE-N-METHYLTRANSFERASE-RXN: S-Adenosyl-L-methionine:histone-L-lysine N6-methyltransferase | histone-L-lysine: + S-adenosyl-L-methionine: C15H23N6O5S <-> H+: H + S-adenosyl-L-homocysteine: C14H20N6O5S + histone N6-methyl-L-lysine: | CCO-CYTOSOL | - | - | -
THIOPURINE-S-METHYLTRANSFERASE-RXN: 6-thiopurine transmethylase | a thiopurine: + S-adenosyl-L-methionine: C15H23N6O5S <-> S-adenosyl-L-homocysteine: C14H20N6O5S + a thiopurine S-methylether: | CCO-CYTOSOL | - | - | -
_2.1.1.77-RXN: 2.1.1.77-RXN | S-adenosyl-L-methionine: C15H23N6O5S + a [protein]-L-beta-isoaspartate: <-> S-adenosyl-L-homocysteine: C14H20N6O5S + a protein L-beta-isoaspartate alpha-methyl ester: + H+: H | CCO-CYTOSOL | - | - | -
TRNA-GUANINE-N7--METHYLTRANSFERASE-RXN: 7-methylguanine transfer ribonucleate methylase | guanine46 in tRNA: + S-adenosyl-L-methionine: C15H23N6O5S <-> N7-methylguanine46 in tRNA: + S-adenosyl-L-homocysteine: C14H20N6O5S | CCO-CYTOSOL | - | - | -
_2.1.1.61-RXN: 2.1.1.61-RXN | a tRNA: + S-adenosyl-L-methionine: C15H23N6O5S <-> S-adenosyl-L-homocysteine: C14H20N6O5S + tRNA containing 5-methylaminomethyl-2-thiouridylate: | CCO-CYTOSOL | - | - | -
_2.1.1.113-RXN: 2.1.1.113-RXN | a DNA cytosine: + S-adenosyl-L-methionine: C15H23N6O5S <-> S-adenosyl-L-homocysteine: C14H20N6O5S + a DNA-N4-methylcytosine: | CCO-CYTOSOL | - | - | -
_2.1.1.72-RXN: 2.1.1.72-RXN | a DNA adenine: + S-adenosyl-L-methionine: C15H23N6O5S <-> S-adenosyl-L-homocysteine: C14H20N6O5S + a DNA 6-methylaminopurine: + H+: H | CCO-CYTOSOL | - | - | -
DNA-CYTOSINE-5--METHYLTRANSFERASE-RXN: DNA (cytosine-5-)-methyltransferase | a DNA cytosine: + S-adenosyl-L-methionine: C15H23N6O5S <-> a DNA 5-methylcytosine: + S-adenosyl-L-homocysteine: C14H20N6O5S | CCO-CYTOSOL | - | - | -
_2.1.1.100-RXN: 2.1.1.100-RXN | a protein c-terminal S-farnesyl-L-cysteine: + S-adenosyl-L-methionine: C15H23N6O5S <-> a protein c-terminal s-farnesyl-l-cysteine methyl ester: + S-adenosyl-L-homocysteine: C14H20N6O5S | CCO-CYTOSOL | - | - | -
RXN0-5419 | a non-methylated ribosomal protein L11: + S-adenosyl-L-methionine: C15H23N6O5S <-> a methylated ribosomal protein L11: + S-adenosyl-L-homocysteine: C14H20N6O5S | CCO-CYTOSOL | - | - | -
_2.1.1.19-RXN: 2.1.1.19-RXN | H+: H + dimethyl sulfide: C2H6S + 5-methyl-tetrahydrofolate: C20H23N7O6 -> tetrahydrofolate: C19H21N7O6 + trimethyl sulfonium: C3H9S | CCO-CYTOSOL | - | - | -
METHIONYL-TRNA-FORMYLTRANSFERASE-RXN: 10-formyltetrahydrofolate:L-methionyl-tRNA N-formyltransferase | 10-formyl-tetrahydrofolate: C20H21N7O7 + L-methionyl-tRNAfmet: <-> tetrahydrofolate: C19H21N7O6 + N-formyl-L-methionyl-tRNAfmet: | CCO-CYTOSOL | - | - | -
_3-CH3-2-OXOBUTANOATE-OH-CH3-XFER-RXN: 3-CH3-2-OXOBUTANOATE-OH-CH3-XFER-RXN | 5,10-methylenetetrahydrofolate: C20H21N7O6 + 2-oxoisovalerate: C5H7O3 + H2O: H2O <-> 2-dehydropantoate: C6H9O4 + tetrahydrofolate: C19H21N7O6 | CCO-CYTOSOL | - | - | -
_2.4.1.223-RXN: 2.4.1.223-RXN | beta-D-glucuronosyl-(1->3)-beta-D-galactosyl-(1->3)-beta-D-galactosyl-(1->4)-beta-D-xylosyl-[core protein]: + UDP-alpha-N-acetyl-D-glucosamine: C17H25N3O17P2 <-> alpha-N-acetyl-D-glucosaminyl-(1->4)-beta-D-glucuronosyl-(1->3)-beta-D-galactosyl-(1->3)-beta-D-galactosyl-(1->4)-beta-D-xylosyl-[core protein]: + H+: H + UDP: C9H11N2O12P2 | CCO-CYTOSOL | - | - | -
_2.4.1.151-RXN: 2.4.1.151-RXN | beta-D-galactosyl-1,4-N-acetyl-beta-D-glucosaminyl-[glycoprotein]: + UDP-D-galactose: C15H22N2O17P2 <-> alpha-D-galactosyl-(1,3)-beta-D-galactosyl-(1,4)-N-acetyl-D-glucosaminyl-[glycoprotein]: + H+: H + UDP: C9H11N2O12P2 | CCO-CYTOSOL | - | - | -
_2.4.1.198-RXN: 2.4.1.198-RXN | an L-1-phosphatidyl-inositol: + UDP-alpha-N-acetyl-D-glucosamine: C17H25N3O17P2 <-> a 6-(N-acetyl-D-glucosaminyl)-1-phosphatidyl-1D-myo-inositol: + UDP: C9H11N2O12P2 + H+: H | CCO-CYTOSOL | - | - | -
_2.4.1.101-RXN: 2.4.1.101-RXN | alpha-D-mannosyl-1,3-(R1)-beta-D-mannosyl-R2: + UDP-alpha-N-acetyl-D-glucosamine: C17H25N3O17P2 <-> H+: H + N-acetyl-beta-D-glucosaminyl-1,2-alpha-D-mannosyl-1,3-(R1)-beta-D-mannosyl-R2: + UDP: C9H11N2O12P2 | CCO-CYTOSOL | - | - | -
_2.4.1.229-RXN: 2.4.1.229-RXN | UDP-alpha-N-acetyl-D-glucosamine: C17H25N3O17P2 + a [protein]-hydroxyproline: <-> a protein-O-(N-acetyl-D-glucosaminyl)hydroxyproline: + UDP: C9H11N2O12P2 + H+: H | CCO-CYTOSOL | - | - | -
RXN-7873: IV | (N-acetyl-beta-D-glucosaminyl-1,2)-alpha-D-mannosyl-1,3-(beta-N-acetyl-D-glucosaminyl-1,2-alpha-D-mannosyl-1,6)-beta-D-mannosyl-R: + UDP-alpha-N-acetyl-D-glucosamine: C17H25N3O17P2 <-> N-acetyl-beta-D-glucosaminyl-1,4-(N-acetyl-D-glucosaminyl-1,2)-alpha-D-mannosyl-1,3-(beta-N-acetyl-D-glucosaminyl-1,2-alpha-D-mannosyl-1,6)-beta-D-mannosyl-R: + UDP: C9H11N2O12P2 + H+: H | CCO-CYTOSOL | - | - | -